Cetobacterium_A_sp__NWS_MAG_00009__testmultiplegenomes_RAST_fbamodel_SEED_model (TheMEMOLab/SalmonMicrobialGenomeAtlas_SMGA): Pentose phosphate pathway
Organism: an organism or community that the file does not name
6 reactions and 5 genes.
The model file names no subsystems; reactions are grouped by the subsystem or pathway that their identifiers have in BiGG, VMH, KEGG or MetaCyc, so a group may be only a fragment of its pathway.

- ATP + 2-keto-3-deoxygluconate => ADP + H+ + 2-Keto-3-deoxy-6-phosphogluconate in the cytosol_0. ATP:2-dehydro-3-deoxy-D-gluconate 6-phosphotransferase (EC 2.7.1.178, 2.7.1.45), encoded by Cetobacterium_A_sp._NWS_MAG_00009__testmultiplegenomes.RAST.CDS.680.
- 2-Keto-3-deoxy-6-phosphogluconate => Pyruvate + Glyceraldehyde3-phosphate in the cytosol_0. 2 dehydro 3 deoxy D gluconate 6 phosphate D glyceraldehyde 3 phosphate lyase (EC 4.1.2.-, 4.1.2.14), encoded by Cetobacterium_A_sp._NWS_MAG_00009__testmultiplegenomes.RAST.CDS.681.
- Glyceraldehyde3-phosphate + Sedoheptulose7-phosphate <=> ribose-5-phosphate + D-Xylulose5-phosphate in the cytosol_0. Sedoheptulose 7 phosphate D glyceraldehyde 3 phosphate glycolaldehyde transferase (EC 2.2.1.1), encoded by Cetobacterium_A_sp._NWS_MAG_00009__testmultiplegenomes.RAST.CDS.110 or (Cetobacterium_A_sp._NWS_MAG_00009__testmultiplegenomes.RAST.CDS.111 or Cetobacterium_A_sp._NWS_MAG_00009__testmultiplegenomes.RAST.CDS.871).
- D-Xylulose5-phosphate => D-Ribulose5-phosphate in the cytosol_0. D-Ribulose-5-phosphate 3-epimerase (EC 5.1.3.1), encoded by unknown gene.
- Ribose 1-phosphate => ribose-5-phosphate in the cytosol_0. D-Ribose 1,5-phosphomutase (EC 5.4.2.2, 5.4.2.7), encoded by unknown gene.
- D-Erythrose4-phosphate + D-fructose-6-phosphate => Sedoheptulose7-phosphate + Glyceraldehyde3-phosphate in the cytosol_0. sedoheptulose 7 phosphate D glyceraldehyde 3 phosphate glyceronetransferase (EC 2.2.1.2), encoded by unknown gene.

Genes: Cetobacterium_A_sp._NWS_MAG_00009__testmultiplegenomes.RAST.CDS.681, Cetobacterium_A_sp._NWS_MAG_00009__testmultiplegenomes.RAST.CDS.680, Cetobacterium_A_sp._NWS_MAG_00009__testmultiplegenomes.RAST.CDS.110, Cetobacterium_A_sp._NWS_MAG_00009__testmultiplegenomes.RAST.CDS.111, Cetobacterium_A_sp._NWS_MAG_00009__testmultiplegenomes.RAST.CDS.871